# Cyanoamino acid metabolism - Corynebacterium glutamicum B253
KEGG pathway cgx00460
Organism: Corynebacterium glutamicum B253 (Prokaryotes > Bacteria > Actinomycetota > Corynebacterium)
The steps and any description are KEGG's general ones. This genome's genes are matched to them by orthology.
Class: Metabolism > Metabolism of other amino acids

## Reactions
* L-Asparagine => L-Aspartate. L-Asparagine + H2O <=> L-Aspartate + Ammonia (R00485, EC 3.5.1.1). Catalysed by L-asparaginase: SB89_09785.
* 3-Cyano-L-alanine => gamma-Glutamyl-beta-cyanoalanine. 3-Cyano-L-alanine + L-Glutamate <=> gamma-Glutamyl-beta-cyanoalanine + H2O (R03970, EC 2.3.2.2). Catalysed by gamma-glutamyltranspeptidase / glutathione hydrolase: SB89_05020.
* 3-Aminopropiononitrile => gamma-Glutamyl-beta-aminopropiononitrile. 3-Aminopropiononitrile + L-Glutamate <=> gamma-Glutamyl-beta-aminopropiononitrile + H2O (R03971, EC 2.3.2.2). Catalysed by gamma-glutamyltranspeptidase / glutathione hydrolase: SB89_05020.
* Dhurrin => (S)-4-Hydroxymandelonitrile. Dhurrin + H2O <=> (S)-4-Hydroxymandelonitrile + beta-D-Glucose (R10035, EC 3.2.1.21). Catalysed by beta-glucosidase: SB89_01725.
* Glycine <=> L-Serine. 5,10-Methylenetetrahydrofolate + Glycine + H2O <=> Tetrahydrofolate + L-Serine (R00945, EC 2.1.2.1). Catalysed by glycine hydroxymethyltransferase: SB89_05215.
* Prunasin => Mandelonitrile. Prunasin + H2O <=> Mandelonitrile + D-Glucose (R02558, EC 3.2.1.21). Catalysed by beta-glucosidase: SB89_01725.
* Amygdalin => Prunasin. Prunasin + D-Glucose <=> Amygdalin + H2O (R02985, EC 3.2.1.21). Catalysed by beta-glucosidase: SB89_01725.
* Lotaustralin => (2R)-2-Hydroxy-2-methylbutanenitrile. Lotaustralin + H2O <=> (2R)-2-Hydroxy-2-methylbutanenitrile + beta-D-Glucose (R10039, EC 3.2.1.21). Catalysed by beta-glucosidase: SB89_01725.
* Linamarin => Acetone cyanohydrin. Linamarin + H2O <=> Acetone cyanohydrin + beta-D-Glucose (R10040, EC 3.2.1.21). Catalysed by beta-glucosidase: SB89_01725.
